Streptomycin biosynthesis in Lactobacillus kalixensis DSM 16043
Subsystem of 1423763.3 (emmamglass/ProbioticsAndWomensHealth), a genome-scale metabolic model of Lactobacillus kalixensis DSM 16043. It holds 5 reactions and 5 genes.
The model file names no subsystems; reactions are grouped by the subsystem or pathway that their identifiers have in BiGG, VMH, KEGG or MetaCyc, so a group may be only a fragment of its pathway.
Gene identifiers with a prefix, such as lga:LGAS_1135, appear to be sequence matches in KEGG and can belong to other species.

1. Dttp:Alpha-D-Glucose-1-Phosphate Thymidylyltransferase, EC 2.7.7.24
   TTP + Glucose-1-phosphate <=> PPi + dTDPglucose  (cytosol)
   Genes: lga:LGAS_1135

2. Dtdp-Glucose 4,6-Dehydratase, EC 4.2.1.46
   dTDPglucose => dTDP-4-oxo-6-deoxy-D-glucose + H2O  (cytosol)
   Genes: lcr:LCRIS_01736

3. dTDP-4-dehydro-6-deoxy-D-glucose 3,5-epimerase, EC 5.1.3.13
   dTDP-4-oxo-6-deoxy-D-glucose <=> dTDP-4-oxo-L-rhamnose  (cytosol)
   Genes: lay:LAB52_08525

4. Dtdp-4-Dehydrorhamnose Reductase, EC 1.1.1.133
   NADPH + H+ + dTDP-4-oxo-L-rhamnose <=> dTDP-rhamnose + NADP  (cytosol)
   Genes: lga:LGAS_1133

5. Hexokinase, EC 2.7.1.1, 2.7.1.2
   ATP + D-Glucose <=> ADP + H+ + D-glucose-6-phosphate  (cytosol)
   Genes: bfn:OI25_705

Genes: lcr:LCRIS_01736, lay:LAB52_08525, lga:LGAS_1133, lga:LGAS_1135, bfn:OI25_705